One subsystem of Lactobacillus reuteri strain KLR4001 (Tjmoutinho/Lactobacillus), a genome-scale metabolic model of Limosilactobacillus reuteri: 3 reactions and 2 genes.
The model file names no subsystems; reactions are grouped by the subsystem or pathway that their identifiers have in BiGG, VMH, KEGG or MetaCyc, so a group may be only a fragment of its pathway.

- NAD + BDOH ⇌ NADH + H+ + ACTN in the cytosol. (R,R)-Butane-2,3-diol:NAD+ oxidoreductase (EC 1.1.1.4), encoded by 1598_._303_._peg_._1249.
- ACTN ⇌ (S)-Acetoin in the cytosol. (R)-Acetoin racemase (EC 5.1.2.4), encoded by 1598_._303_._peg_._2105.
- NAD + ACTN ⇌ NADH + H+ + DTYL in the cytosol. Acetoin:NAD+ oxidoreductase (EC 1.1.1.-, 1.1.1.304, 1.1.1.5), encoded by 1598_._303_._peg_._1249.

Subsystem: Butanoate metabolism